One subsystem of Borkfalkia_sp904373255_corn_gapFilled_adapted (ParkinsonLab/Chicken_microbiome), a genome-scale metabolic model of an organism or community that the file does not name: 3 reactions and 6 genes.

1. pyruvate:thiamin diphosphate acetaldehydetransferase (decarboxylating), EC 2.2.1.6, 4.1.3.18
   Pyruvate + H+ + TPP => CO2 + 2-Hydroxyethyl-ThPP  (cytosol)
   Genes: k141_385_2847_4424 or k141_97_2370_754
   KEGG R00014; MetaNetX MNXR102428

2. Glycerol:NAD+ oxidoreductase, EC 1.1.1.21, 1.1.1.139
   NAD + Glycerol <=> H+ + NADH + D-Glyceraldehyde  (cytosol)
   Genes: k141_154_5871_4681 or k141_207_5929_6741 or k141_417_556_1317
   KEGG R01036; MetaNetX MNXR95709

3. Propane-1,3-diol:NAD+ 1-oxidoreductase, EC 1.1.1.202
   H+ + NADH + Propanal <=> NAD + Optal  (cytosol)
   Genes: k141_154_5871_4681 or k141_408_1840_701
   KEGG R02377; MetaNetX MNXR95727

Subsystem: butanol and isobutanol biosynthesis (engineered)